Reactions with no subsystem in Komagataella phaffii GS115 (part 77 of 115)
Subsystem of modelPP_galactosidase (edkerk/pcSecYeastSpecies), a genome-scale metabolic model of Komagataella phaffii GS115. It holds 18090 reactions and 849 genes.

15332. r_PAS_chr1-4_0074_peptide_translation
   3022 H2O + 1511 ATP + 1511 GTP + 25 L-Tyrosyl-tRNA(Tyr) + 43 L-Alanyl-tRNA(Ala) + 38 L-Arginyl-tRNA(Arg) + 52 L-Asparaginyl-tRNA(Asn) + 12 L-Cysteinyl-tRNA(Cys) + 28 L-Glutaminyl-tRNA(Gln) + 39 Glycyl-tRNA(Gly) + 13 L-Histidyl-tRNA(His) + 42 L-Isoleucyl-tRNA(Ile) + 77 L-Leucyl-tRNA(Leu) + 45 L-Lysine-tRNA (Lys) + 10 L-Methionyl-tRNA (Met) + 41 L-Phenylalanyl-tRNA(Phe) + 29 L-Prolyl-tRNA(Pro) + 66 L-Seryl-tRNA(Ser) + 54 L-Threonyl-tRNA(Thr) + 8 L-Tryptophanyl-tRNA(Trp) + 32 L-Valyl-tRNA(Val) + 51 L-Aspartyl-tRNA(Asp) + 50 L-Glutamyl-tRNA(Glu) => 3022 H+ + 3022 Phosphate + 1511 ADP + 1511 GDP + 25 tRNA(Tyr) + 43 tRNA(Ala) + 38 tRNA(Arg) + 52 tRNA(Asn) + 12 tRNA(Cys) + 28 tRNA(Gln) + 39 tRNA(Gly) + 13 tRNA(His) + 42 tRNA(Ile) + 77 tRNA(Leu) + 45 tRNA(Lys) + 10 tRNA(Met) + 41 tRNA(Phe) + 29 tRNA(Pro) + 66 tRNA(Ser) + 54 tRNA(Thr) + 8 tRNA(Trp) + 32 tRNA(Val) + 51 tRNA(Asp) + 50 tRNA (Glu) + PAS_chr1-4_0074_peptide  (cytoplasm)

15333. r_PAS_chr1-4_0075_peptide_translation
   1662 H2O + 831 ATP + 831 GTP + 14 L-Tyrosyl-tRNA(Tyr) + 22 L-Alanyl-tRNA(Ala) + 15 L-Arginyl-tRNA(Arg) + 15 L-Asparaginyl-tRNA(Asn) + 5 L-Cysteinyl-tRNA(Cys) + 12 L-Glutaminyl-tRNA(Gln) + 41 Glycyl-tRNA(Gly) + 10 L-Histidyl-tRNA(His) + 23 L-Isoleucyl-tRNA(Ile) + 38 L-Leucyl-tRNA(Leu) + 27 L-Lysine-tRNA (Lys) + 10 L-Methionyl-tRNA (Met) + 23 L-Phenylalanyl-tRNA(Phe) + 27 L-Prolyl-tRNA(Pro) + 23 L-Seryl-tRNA(Ser) + 22 L-Threonyl-tRNA(Thr) + 9 L-Tryptophanyl-tRNA(Trp) + 29 L-Valyl-tRNA(Val) + 26 L-Aspartyl-tRNA(Asp) + 24 L-Glutamyl-tRNA(Glu) => 1662 H+ + 1662 Phosphate + 831 ADP + 831 GDP + 14 tRNA(Tyr) + 22 tRNA(Ala) + 15 tRNA(Arg) + 15 tRNA(Asn) + 5 tRNA(Cys) + 12 tRNA(Gln) + 41 tRNA(Gly) + 10 tRNA(His) + 23 tRNA(Ile) + 38 tRNA(Leu) + 27 tRNA(Lys) + 10 tRNA(Met) + 23 tRNA(Phe) + 27 tRNA(Pro) + 23 tRNA(Ser) + 22 tRNA(Thr) + 9 tRNA(Trp) + 29 tRNA(Val) + 26 tRNA(Asp) + 24 tRNA (Glu) + PAS_chr1-4_0075_peptide  (cytoplasm)

15334. r_PAS_chr1-4_0080_peptide_translation
   2518 H2O + 1259 ATP + 1259 GTP + 29 L-Tyrosyl-tRNA(Tyr) + 33 L-Alanyl-tRNA(Ala) + 33 L-Arginyl-tRNA(Arg) + 32 L-Asparaginyl-tRNA(Asn) + 14 L-Cysteinyl-tRNA(Cys) + 20 L-Glutaminyl-tRNA(Gln) + 35 Glycyl-tRNA(Gly) + 19 L-Histidyl-tRNA(His) + 31 L-Isoleucyl-tRNA(Ile) + 52 L-Leucyl-tRNA(Leu) + 40 L-Lysine-tRNA (Lys) + 15 L-Methionyl-tRNA (Met) + 39 L-Phenylalanyl-tRNA(Phe) + 25 L-Prolyl-tRNA(Pro) + 36 L-Seryl-tRNA(Ser) + 37 L-Threonyl-tRNA(Thr) + 9 L-Tryptophanyl-tRNA(Trp) + 55 L-Valyl-tRNA(Val) + 37 L-Aspartyl-tRNA(Asp) + 38 L-Glutamyl-tRNA(Glu) => 2518 H+ + 2518 Phosphate + 1259 ADP + 1259 GDP + 29 tRNA(Tyr) + 33 tRNA(Ala) + 33 tRNA(Arg) + 32 tRNA(Asn) + 14 tRNA(Cys) + 20 tRNA(Gln) + 35 tRNA(Gly) + 19 tRNA(His) + 31 tRNA(Ile) + 52 tRNA(Leu) + 40 tRNA(Lys) + 15 tRNA(Met) + 39 tRNA(Phe) + 25 tRNA(Pro) + 36 tRNA(Ser) + 37 tRNA(Thr) + 9 tRNA(Trp) + 55 tRNA(Val) + 37 tRNA(Asp) + 38 tRNA (Glu) + PAS_chr1-4_0080_peptide  (cytoplasm)

15335. r_PAS_chr1-4_0082_peptide_translation
   1998 H2O + 999 ATP + 999 GTP + 20 L-Tyrosyl-tRNA(Tyr) + 26 L-Alanyl-tRNA(Ala) + 26 L-Arginyl-tRNA(Arg) + 21 L-Asparaginyl-tRNA(Asn) + 6 L-Cysteinyl-tRNA(Cys) + 26 L-Glutaminyl-tRNA(Gln) + 39 Glycyl-tRNA(Gly) + 12 L-Histidyl-tRNA(His) + 31 L-Isoleucyl-tRNA(Ile) + 32 L-Leucyl-tRNA(Leu) + 39 L-Lysine-tRNA (Lys) + 4 L-Methionyl-tRNA (Met) + 24 L-Phenylalanyl-tRNA(Phe) + 10 L-Prolyl-tRNA(Pro) + 43 L-Seryl-tRNA(Ser) + 13 L-Threonyl-tRNA(Thr) + 16 L-Tryptophanyl-tRNA(Trp) + 36 L-Valyl-tRNA(Val) + 44 L-Aspartyl-tRNA(Asp) + 31 L-Glutamyl-tRNA(Glu) => 1998 H+ + 1998 Phosphate + 999 ADP + 999 GDP + 20 tRNA(Tyr) + 26 tRNA(Ala) + 26 tRNA(Arg) + 21 tRNA(Asn) + 6 tRNA(Cys) + 26 tRNA(Gln) + 39 tRNA(Gly) + 12 tRNA(His) + 31 tRNA(Ile) + 32 tRNA(Leu) + 39 tRNA(Lys) + 4 tRNA(Met) + 24 tRNA(Phe) + 10 tRNA(Pro) + 43 tRNA(Ser) + 13 tRNA(Thr) + 16 tRNA(Trp) + 36 tRNA(Val) + 44 tRNA(Asp) + 31 tRNA (Glu) + PAS_chr1-4_0082_peptide  (cytoplasm)

15336. r_PAS_chr1-4_0083_peptide_translation
   1854 H2O + 927 ATP + 927 GTP + 19 L-Tyrosyl-tRNA(Tyr) + 28 L-Alanyl-tRNA(Ala) + 23 L-Arginyl-tRNA(Arg) + 23 L-Asparaginyl-tRNA(Asn) + 6 L-Cysteinyl-tRNA(Cys) + 19 L-Glutaminyl-tRNA(Gln) + 32 Glycyl-tRNA(Gly) + 11 L-Histidyl-tRNA(His) + 30 L-Isoleucyl-tRNA(Ile) + 51 L-Leucyl-tRNA(Leu) + 28 L-Lysine-tRNA (Lys) + 14 L-Methionyl-tRNA (Met) + 12 L-Phenylalanyl-tRNA(Phe) + 20 L-Prolyl-tRNA(Pro) + 35 L-Seryl-tRNA(Ser) + 19 L-Threonyl-tRNA(Thr) + 8 L-Tryptophanyl-tRNA(Trp) + 26 L-Valyl-tRNA(Val) + 29 L-Aspartyl-tRNA(Asp) + 30 L-Glutamyl-tRNA(Glu) => 1854 H+ + 1854 Phosphate + 927 ADP + 927 GDP + 19 tRNA(Tyr) + 28 tRNA(Ala) + 23 tRNA(Arg) + 23 tRNA(Asn) + 6 tRNA(Cys) + 19 tRNA(Gln) + 32 tRNA(Gly) + 11 tRNA(His) + 30 tRNA(Ile) + 51 tRNA(Leu) + 28 tRNA(Lys) + 14 tRNA(Met) + 12 tRNA(Phe) + 20 tRNA(Pro) + 35 tRNA(Ser) + 19 tRNA(Thr) + 8 tRNA(Trp) + 26 tRNA(Val) + 29 tRNA(Asp) + 30 tRNA (Glu) + PAS_chr1-4_0083_peptide  (cytoplasm)

15337. r_PAS_chr1-4_0090_peptide_translation
   2502 H2O + 1251 ATP + 1251 GTP + 32 L-Tyrosyl-tRNA(Tyr) + 47 L-Alanyl-tRNA(Ala) + 21 L-Arginyl-tRNA(Arg) + 26 L-Asparaginyl-tRNA(Asn) + 12 L-Cysteinyl-tRNA(Cys) + 11 L-Glutaminyl-tRNA(Gln) + 40 Glycyl-tRNA(Gly) + 4 L-Histidyl-tRNA(His) + 45 L-Isoleucyl-tRNA(Ile) + 71 L-Leucyl-tRNA(Leu) + 27 L-Lysine-tRNA (Lys) + 23 L-Methionyl-tRNA (Met) + 36 L-Phenylalanyl-tRNA(Phe) + 42 L-Prolyl-tRNA(Pro) + 48 L-Seryl-tRNA(Ser) + 32 L-Threonyl-tRNA(Thr) + 10 L-Tryptophanyl-tRNA(Trp) + 40 L-Valyl-tRNA(Val) + 23 L-Aspartyl-tRNA(Asp) + 35 L-Glutamyl-tRNA(Glu) => 2502 H+ + 2502 Phosphate + 1251 ADP + 1251 GDP + 32 tRNA(Tyr) + 47 tRNA(Ala) + 21 tRNA(Arg) + 26 tRNA(Asn) + 12 tRNA(Cys) + 11 tRNA(Gln) + 40 tRNA(Gly) + 4 tRNA(His) + 45 tRNA(Ile) + 71 tRNA(Leu) + 27 tRNA(Lys) + 23 tRNA(Met) + 36 tRNA(Phe) + 42 tRNA(Pro) + 48 tRNA(Ser) + 32 tRNA(Thr) + 10 tRNA(Trp) + 40 tRNA(Val) + 23 tRNA(Asp) + 35 tRNA (Glu) + PAS_chr1-4_0090_peptide  (cytoplasm)

15338. r_PAS_chr1-4_0093_peptide_translation
   3566 H2O + 1783 ATP + 1783 GTP + 36 L-Tyrosyl-tRNA(Tyr) + 25 L-Alanyl-tRNA(Ala) + 28 L-Arginyl-tRNA(Arg) + 60 L-Asparaginyl-tRNA(Asn) + 7 L-Cysteinyl-tRNA(Cys) + 29 L-Glutaminyl-tRNA(Gln) + 43 Glycyl-tRNA(Gly) + 21 L-Histidyl-tRNA(His) + 75 L-Isoleucyl-tRNA(Ile) + 114 L-Leucyl-tRNA(Leu) + 65 L-Lysine-tRNA (Lys) + 20 L-Methionyl-tRNA (Met) + 58 L-Phenylalanyl-tRNA(Phe) + 23 L-Prolyl-tRNA(Pro) + 72 L-Seryl-tRNA(Ser) + 42 L-Threonyl-tRNA(Thr) + 20 L-Tryptophanyl-tRNA(Trp) + 62 L-Valyl-tRNA(Val) + 45 L-Aspartyl-tRNA(Asp) + 46 L-Glutamyl-tRNA(Glu) => 3566 H+ + 3566 Phosphate + 1783 ADP + 1783 GDP + 36 tRNA(Tyr) + 25 tRNA(Ala) + 28 tRNA(Arg) + 60 tRNA(Asn) + 7 tRNA(Cys) + 29 tRNA(Gln) + 43 tRNA(Gly) + 21 tRNA(His) + 75 tRNA(Ile) + 114 tRNA(Leu) + 65 tRNA(Lys) + 20 tRNA(Met) + 58 tRNA(Phe) + 23 tRNA(Pro) + 72 tRNA(Ser) + 42 tRNA(Thr) + 20 tRNA(Trp) + 62 tRNA(Val) + 45 tRNA(Asp) + 46 tRNA (Glu) + PAS_chr1-4_0093_peptide  (cytoplasm)

15339. r_PAS_chr1-4_0095_peptide_translation
   2226 H2O + 1113 ATP + 1113 GTP + 16 L-Tyrosyl-tRNA(Tyr) + 39 L-Alanyl-tRNA(Ala) + 34 L-Arginyl-tRNA(Arg) + 16 L-Asparaginyl-tRNA(Asn) + 2 L-Cysteinyl-tRNA(Cys) + 20 L-Glutaminyl-tRNA(Gln) + 31 Glycyl-tRNA(Gly) + 9 L-Histidyl-tRNA(His) + 30 L-Isoleucyl-tRNA(Ile) + 56 L-Leucyl-tRNA(Leu) + 47 L-Lysine-tRNA (Lys) + 11 L-Methionyl-tRNA (Met) + 31 L-Phenylalanyl-tRNA(Phe) + 24 L-Prolyl-tRNA(Pro) + 32 L-Seryl-tRNA(Ser) + 35 L-Threonyl-tRNA(Thr) + L-Tryptophanyl-tRNA(Trp) + 35 L-Valyl-tRNA(Val) + 31 L-Aspartyl-tRNA(Asp) + 56 L-Glutamyl-tRNA(Glu) => 2226 H+ + 2226 Phosphate + 1113 ADP + 1113 GDP + 16 tRNA(Tyr) + 39 tRNA(Ala) + 34 tRNA(Arg) + 16 tRNA(Asn) + 2 tRNA(Cys) + 20 tRNA(Gln) + 31 tRNA(Gly) + 9 tRNA(His) + 30 tRNA(Ile) + 56 tRNA(Leu) + 47 tRNA(Lys) + 11 tRNA(Met) + 31 tRNA(Phe) + 24 tRNA(Pro) + 32 tRNA(Ser) + 35 tRNA(Thr) + tRNA(Trp) + 35 tRNA(Val) + 31 tRNA(Asp) + 56 tRNA (Glu) + PAS_chr1-4_0095_peptide  (cytoplasm)

15340. r_PAS_chr1-4_0104_peptide_translation
   1810 H2O + 905 ATP + 905 GTP + 17 L-Tyrosyl-tRNA(Tyr) + 25 L-Alanyl-tRNA(Ala) + 25 L-Arginyl-tRNA(Arg) + 37 L-Asparaginyl-tRNA(Asn) + 9 L-Cysteinyl-tRNA(Cys) + 23 L-Glutaminyl-tRNA(Gln) + 17 Glycyl-tRNA(Gly) + 6 L-Histidyl-tRNA(His) + 26 L-Isoleucyl-tRNA(Ile) + 50 L-Leucyl-tRNA(Leu) + 28 L-Lysine-tRNA (Lys) + 9 L-Methionyl-tRNA (Met) + 21 L-Phenylalanyl-tRNA(Phe) + 18 L-Prolyl-tRNA(Pro) + 41 L-Seryl-tRNA(Ser) + 21 L-Threonyl-tRNA(Thr) + 2 L-Tryptophanyl-tRNA(Trp) + 25 L-Valyl-tRNA(Val) + 23 L-Aspartyl-tRNA(Asp) + 29 L-Glutamyl-tRNA(Glu) => 1810 H+ + 1810 Phosphate + 905 ADP + 905 GDP + 17 tRNA(Tyr) + 25 tRNA(Ala) + 25 tRNA(Arg) + 37 tRNA(Asn) + 9 tRNA(Cys) + 23 tRNA(Gln) + 17 tRNA(Gly) + 6 tRNA(His) + 26 tRNA(Ile) + 50 tRNA(Leu) + 28 tRNA(Lys) + 9 tRNA(Met) + 21 tRNA(Phe) + 18 tRNA(Pro) + 41 tRNA(Ser) + 21 tRNA(Thr) + 2 tRNA(Trp) + 25 tRNA(Val) + 23 tRNA(Asp) + 29 tRNA (Glu) + PAS_chr1-4_0104_peptide  (cytoplasm)

15341. r_PAS_chr1-4_0110_peptide_translation
   378 H2O + 189 ATP + 189 GTP + 3 L-Tyrosyl-tRNA(Tyr) + 4 L-Alanyl-tRNA(Ala) + 5 L-Arginyl-tRNA(Arg) + 3 L-Asparaginyl-tRNA(Asn) + L-Cysteinyl-tRNA(Cys) + 4 L-Glutaminyl-tRNA(Gln) + 2 Glycyl-tRNA(Gly) + 5 L-Histidyl-tRNA(His) + 7 L-Isoleucyl-tRNA(Ile) + 12 L-Leucyl-tRNA(Leu) + 9 L-Lysine-tRNA (Lys) + 4 L-Methionyl-tRNA (Met) + 3 L-Phenylalanyl-tRNA(Phe) + 4 L-Prolyl-tRNA(Pro) + 3 L-Seryl-tRNA(Ser) + 10 L-Threonyl-tRNA(Thr) + 2 L-Tryptophanyl-tRNA(Trp) + 2 L-Valyl-tRNA(Val) + 7 L-Aspartyl-tRNA(Asp) + 4 L-Glutamyl-tRNA(Glu) => 378 H+ + 378 Phosphate + 189 ADP + 189 GDP + 3 tRNA(Tyr) + 4 tRNA(Ala) + 5 tRNA(Arg) + 3 tRNA(Asn) + tRNA(Cys) + 4 tRNA(Gln) + 2 tRNA(Gly) + 5 tRNA(His) + 7 tRNA(Ile) + 12 tRNA(Leu) + 9 tRNA(Lys) + 4 tRNA(Met) + 3 tRNA(Phe) + 4 tRNA(Pro) + 3 tRNA(Ser) + 10 tRNA(Thr) + 2 tRNA(Trp) + 2 tRNA(Val) + 7 tRNA(Asp) + 4 tRNA (Glu) + PAS_chr1-4_0110_peptide  (cytoplasm)

15342. r_PAS_chr1-4_0124_peptide_translation
   1726 H2O + 863 ATP + 863 GTP + 8 L-Tyrosyl-tRNA(Tyr) + 13 L-Alanyl-tRNA(Ala) + 18 L-Arginyl-tRNA(Arg) + 20 L-Asparaginyl-tRNA(Asn) + 6 L-Cysteinyl-tRNA(Cys) + 13 L-Glutaminyl-tRNA(Gln) + 29 Glycyl-tRNA(Gly) + 20 L-Histidyl-tRNA(His) + 36 L-Isoleucyl-tRNA(Ile) + 41 L-Leucyl-tRNA(Leu) + 26 L-Lysine-tRNA (Lys) + 8 L-Methionyl-tRNA (Met) + 16 L-Phenylalanyl-tRNA(Phe) + 25 L-Prolyl-tRNA(Pro) + 46 L-Seryl-tRNA(Ser) + 32 L-Threonyl-tRNA(Thr) + 4 L-Tryptophanyl-tRNA(Trp) + 33 L-Valyl-tRNA(Val) + 21 L-Aspartyl-tRNA(Asp) + 16 L-Glutamyl-tRNA(Glu) => 1726 H+ + 1726 Phosphate + 863 ADP + 863 GDP + 8 tRNA(Tyr) + 13 tRNA(Ala) + 18 tRNA(Arg) + 20 tRNA(Asn) + 6 tRNA(Cys) + 13 tRNA(Gln) + 29 tRNA(Gly) + 20 tRNA(His) + 36 tRNA(Ile) + 41 tRNA(Leu) + 26 tRNA(Lys) + 8 tRNA(Met) + 16 tRNA(Phe) + 25 tRNA(Pro) + 46 tRNA(Ser) + 32 tRNA(Thr) + 4 tRNA(Trp) + 33 tRNA(Val) + 21 tRNA(Asp) + 16 tRNA (Glu) + PAS_chr1-4_0124_peptide  (cytoplasm)

15343. r_PAS_chr1-4_0139_peptide_translation
   1614 H2O + 807 ATP + 807 GTP + 10 L-Tyrosyl-tRNA(Tyr) + 24 L-Alanyl-tRNA(Ala) + 18 L-Arginyl-tRNA(Arg) + 15 L-Asparaginyl-tRNA(Asn) + 3 L-Cysteinyl-tRNA(Cys) + 10 L-Glutaminyl-tRNA(Gln) + 32 Glycyl-tRNA(Gly) + 11 L-Histidyl-tRNA(His) + 31 L-Isoleucyl-tRNA(Ile) + 38 L-Leucyl-tRNA(Leu) + 23 L-Lysine-tRNA (Lys) + 5 L-Methionyl-tRNA (Met) + 20 L-Phenylalanyl-tRNA(Phe) + 22 L-Prolyl-tRNA(Pro) + 32 L-Seryl-tRNA(Ser) + 21 L-Threonyl-tRNA(Thr) + 5 L-Tryptophanyl-tRNA(Trp) + 28 L-Valyl-tRNA(Val) + 30 L-Aspartyl-tRNA(Asp) + 25 L-Glutamyl-tRNA(Glu) => 1614 H+ + 1614 Phosphate + 807 ADP + 807 GDP + 10 tRNA(Tyr) + 24 tRNA(Ala) + 18 tRNA(Arg) + 15 tRNA(Asn) + 3 tRNA(Cys) + 10 tRNA(Gln) + 32 tRNA(Gly) + 11 tRNA(His) + 31 tRNA(Ile) + 38 tRNA(Leu) + 23 tRNA(Lys) + 5 tRNA(Met) + 20 tRNA(Phe) + 22 tRNA(Pro) + 32 tRNA(Ser) + 21 tRNA(Thr) + 5 tRNA(Trp) + 28 tRNA(Val) + 30 tRNA(Asp) + 25 tRNA (Glu) + PAS_chr1-4_0139_peptide  (cytoplasm)

15344. r_PAS_chr1-4_0141_peptide_translation
   2234 H2O + 1117 ATP + 1117 GTP + 17 L-Tyrosyl-tRNA(Tyr) + 38 L-Alanyl-tRNA(Ala) + 14 L-Arginyl-tRNA(Arg) + 23 L-Asparaginyl-tRNA(Asn) + 10 L-Cysteinyl-tRNA(Cys) + 22 L-Glutaminyl-tRNA(Gln) + 36 Glycyl-tRNA(Gly) + 12 L-Histidyl-tRNA(His) + 33 L-Isoleucyl-tRNA(Ile) + 68 L-Leucyl-tRNA(Leu) + 39 L-Lysine-tRNA (Lys) + 12 L-Methionyl-tRNA (Met) + 26 L-Phenylalanyl-tRNA(Phe) + 23 L-Prolyl-tRNA(Pro) + 45 L-Seryl-tRNA(Ser) + 38 L-Threonyl-tRNA(Thr) + 9 L-Tryptophanyl-tRNA(Trp) + 36 L-Valyl-tRNA(Val) + 36 L-Aspartyl-tRNA(Asp) + 21 L-Glutamyl-tRNA(Glu) => 2234 H+ + 2234 Phosphate + 1117 ADP + 1117 GDP + 17 tRNA(Tyr) + 38 tRNA(Ala) + 14 tRNA(Arg) + 23 tRNA(Asn) + 10 tRNA(Cys) + 22 tRNA(Gln) + 36 tRNA(Gly) + 12 tRNA(His) + 33 tRNA(Ile) + 68 tRNA(Leu) + 39 tRNA(Lys) + 12 tRNA(Met) + 26 tRNA(Phe) + 23 tRNA(Pro) + 45 tRNA(Ser) + 38 tRNA(Thr) + 9 tRNA(Trp) + 36 tRNA(Val) + 36 tRNA(Asp) + 21 tRNA (Glu) + PAS_chr1-4_0141_peptide  (cytoplasm)

15345. r_PAS_chr1-4_0144_peptide_translation
   1274 H2O + 637 ATP + 637 GTP + 16 L-Tyrosyl-tRNA(Tyr) + 17 L-Alanyl-tRNA(Ala) + 10 L-Arginyl-tRNA(Arg) + 15 L-Asparaginyl-tRNA(Asn) + 7 L-Cysteinyl-tRNA(Cys) + 12 L-Glutaminyl-tRNA(Gln) + 24 Glycyl-tRNA(Gly) + 5 L-Histidyl-tRNA(His) + 19 L-Isoleucyl-tRNA(Ile) + 28 L-Leucyl-tRNA(Leu) + 22 L-Lysine-tRNA (Lys) + 10 L-Methionyl-tRNA (Met) + 16 L-Phenylalanyl-tRNA(Phe) + 10 L-Prolyl-tRNA(Pro) + 16 L-Seryl-tRNA(Ser) + 20 L-Threonyl-tRNA(Thr) + 2 L-Tryptophanyl-tRNA(Trp) + 30 L-Valyl-tRNA(Val) + 22 L-Aspartyl-tRNA(Asp) + 17 L-Glutamyl-tRNA(Glu) => 1274 H+ + 1274 Phosphate + 637 ADP + 637 GDP + 16 tRNA(Tyr) + 17 tRNA(Ala) + 10 tRNA(Arg) + 15 tRNA(Asn) + 7 tRNA(Cys) + 12 tRNA(Gln) + 24 tRNA(Gly) + 5 tRNA(His) + 19 tRNA(Ile) + 28 tRNA(Leu) + 22 tRNA(Lys) + 10 tRNA(Met) + 16 tRNA(Phe) + 10 tRNA(Pro) + 16 tRNA(Ser) + 20 tRNA(Thr) + 2 tRNA(Trp) + 30 tRNA(Val) + 22 tRNA(Asp) + 17 tRNA (Glu) + PAS_chr1-4_0144_peptide  (cytoplasm)

15346. r_PAS_chr1-4_0149_peptide_translation
   1390 H2O + 695 ATP + 695 GTP + 16 L-Tyrosyl-tRNA(Tyr) + 20 L-Alanyl-tRNA(Ala) + 10 L-Arginyl-tRNA(Arg) + 9 L-Asparaginyl-tRNA(Asn) + 8 L-Cysteinyl-tRNA(Cys) + 13 L-Glutaminyl-tRNA(Gln) + 23 Glycyl-tRNA(Gly) + 5 L-Histidyl-tRNA(His) + 36 L-Isoleucyl-tRNA(Ile) + 25 L-Leucyl-tRNA(Leu) + 24 L-Lysine-tRNA (Lys) + 7 L-Methionyl-tRNA (Met) + 19 L-Phenylalanyl-tRNA(Phe) + 13 L-Prolyl-tRNA(Pro) + 41 L-Seryl-tRNA(Ser) + 17 L-Threonyl-tRNA(Thr) + L-Tryptophanyl-tRNA(Trp) + 25 L-Valyl-tRNA(Val) + 14 L-Aspartyl-tRNA(Asp) + 21 L-Glutamyl-tRNA(Glu) => 1390 H+ + 1390 Phosphate + 695 ADP + 695 GDP + 16 tRNA(Tyr) + 20 tRNA(Ala) + 10 tRNA(Arg) + 9 tRNA(Asn) + 8 tRNA(Cys) + 13 tRNA(Gln) + 23 tRNA(Gly) + 5 tRNA(His) + 36 tRNA(Ile) + 25 tRNA(Leu) + 24 tRNA(Lys) + 7 tRNA(Met) + 19 tRNA(Phe) + 13 tRNA(Pro) + 41 tRNA(Ser) + 17 tRNA(Thr) + tRNA(Trp) + 25 tRNA(Val) + 14 tRNA(Asp) + 21 tRNA (Glu) + PAS_chr1-4_0149_peptide  (cytoplasm)

15347. r_PAS_chr1-4_0150_peptide_translation
   2722 H2O + 1361 ATP + 1361 GTP + 24 L-Tyrosyl-tRNA(Tyr) + 65 L-Alanyl-tRNA(Ala) + 24 L-Arginyl-tRNA(Arg) + 29 L-Asparaginyl-tRNA(Asn) + 2 L-Cysteinyl-tRNA(Cys) + 25 L-Glutaminyl-tRNA(Gln) + 62 Glycyl-tRNA(Gly) + 18 L-Histidyl-tRNA(His) + 37 L-Isoleucyl-tRNA(Ile) + 65 L-Leucyl-tRNA(Leu) + 38 L-Lysine-tRNA (Lys) + 9 L-Methionyl-tRNA (Met) + 31 L-Phenylalanyl-tRNA(Phe) + 39 L-Prolyl-tRNA(Pro) + 47 L-Seryl-tRNA(Ser) + 38 L-Threonyl-tRNA(Thr) + 9 L-Tryptophanyl-tRNA(Trp) + 43 L-Valyl-tRNA(Val) + 36 L-Aspartyl-tRNA(Asp) + 39 L-Glutamyl-tRNA(Glu) => 2722 H+ + 2722 Phosphate + 1361 ADP + 1361 GDP + 24 tRNA(Tyr) + 65 tRNA(Ala) + 24 tRNA(Arg) + 29 tRNA(Asn) + 2 tRNA(Cys) + 25 tRNA(Gln) + 62 tRNA(Gly) + 18 tRNA(His) + 37 tRNA(Ile) + 65 tRNA(Leu) + 38 tRNA(Lys) + 9 tRNA(Met) + 31 tRNA(Phe) + 39 tRNA(Pro) + 47 tRNA(Ser) + 38 tRNA(Thr) + 9 tRNA(Trp) + 43 tRNA(Val) + 36 tRNA(Asp) + 39 tRNA (Glu) + PAS_chr1-4_0150_peptide  (cytoplasm)

15348. r_PAS_chr1-4_0153_peptide_translation
   5606 H2O + 2803 ATP + 2803 GTP + 51 L-Tyrosyl-tRNA(Tyr) + 92 L-Alanyl-tRNA(Ala) + 65 L-Arginyl-tRNA(Arg) + 61 L-Asparaginyl-tRNA(Asn) + 7 L-Cysteinyl-tRNA(Cys) + 54 L-Glutaminyl-tRNA(Gln) + 91 Glycyl-tRNA(Gly) + 25 L-Histidyl-tRNA(His) + 84 L-Isoleucyl-tRNA(Ile) + 153 L-Leucyl-tRNA(Leu) + 90 L-Lysine-tRNA (Lys) + 17 L-Methionyl-tRNA (Met) + 54 L-Phenylalanyl-tRNA(Phe) + 74 L-Prolyl-tRNA(Pro) + 99 L-Seryl-tRNA(Ser) + 86 L-Threonyl-tRNA(Thr) + 14 L-Tryptophanyl-tRNA(Trp) + 101 L-Valyl-tRNA(Val) + 102 L-Aspartyl-tRNA(Asp) + 81 L-Glutamyl-tRNA(Glu) => 5606 H+ + 5606 Phosphate + 2803 ADP + 2803 GDP + 51 tRNA(Tyr) + 92 tRNA(Ala) + 65 tRNA(Arg) + 61 tRNA(Asn) + 7 tRNA(Cys) + 54 tRNA(Gln) + 91 tRNA(Gly) + 25 tRNA(His) + 84 tRNA(Ile) + 153 tRNA(Leu) + 90 tRNA(Lys) + 17 tRNA(Met) + 54 tRNA(Phe) + 74 tRNA(Pro) + 99 tRNA(Ser) + 86 tRNA(Thr) + 14 tRNA(Trp) + 101 tRNA(Val) + 102 tRNA(Asp) + 81 tRNA (Glu) + PAS_chr1-4_0153_peptide  (cytoplasm)

15349. r_PAS_chr1-4_0160_peptide_translation
   3378 H2O + 1689 ATP + 1689 GTP + 26 L-Tyrosyl-tRNA(Tyr) + 80 L-Alanyl-tRNA(Ala) + 34 L-Arginyl-tRNA(Arg) + 25 L-Asparaginyl-tRNA(Asn) + 14 L-Cysteinyl-tRNA(Cys) + 36 L-Glutaminyl-tRNA(Gln) + 51 Glycyl-tRNA(Gly) + 13 L-Histidyl-tRNA(His) + 44 L-Isoleucyl-tRNA(Ile) + 82 L-Leucyl-tRNA(Leu) + 54 L-Lysine-tRNA (Lys) + 15 L-Methionyl-tRNA (Met) + 27 L-Phenylalanyl-tRNA(Phe) + 40 L-Prolyl-tRNA(Pro) + 60 L-Seryl-tRNA(Ser) + 52 L-Threonyl-tRNA(Thr) + 3 L-Tryptophanyl-tRNA(Trp) + 75 L-Valyl-tRNA(Val) + 51 L-Aspartyl-tRNA(Asp) + 62 L-Glutamyl-tRNA(Glu) => 3378 H+ + 3378 Phosphate + 1689 ADP + 1689 GDP + 26 tRNA(Tyr) + 80 tRNA(Ala) + 34 tRNA(Arg) + 25 tRNA(Asn) + 14 tRNA(Cys) + 36 tRNA(Gln) + 51 tRNA(Gly) + 13 tRNA(His) + 44 tRNA(Ile) + 82 tRNA(Leu) + 54 tRNA(Lys) + 15 tRNA(Met) + 27 tRNA(Phe) + 40 tRNA(Pro) + 60 tRNA(Ser) + 52 tRNA(Thr) + 3 tRNA(Trp) + 75 tRNA(Val) + 51 tRNA(Asp) + 62 tRNA (Glu) + PAS_chr1-4_0160_peptide  (cytoplasm)

15350. r_PAS_chr1-4_0181_peptide_translation
   1662 H2O + 831 ATP + 831 GTP + 16 L-Tyrosyl-tRNA(Tyr) + 18 L-Alanyl-tRNA(Ala) + 20 L-Arginyl-tRNA(Arg) + 23 L-Asparaginyl-tRNA(Asn) + 7 L-Cysteinyl-tRNA(Cys) + 17 L-Glutaminyl-tRNA(Gln) + 23 Glycyl-tRNA(Gly) + 18 L-Histidyl-tRNA(His) + 27 L-Isoleucyl-tRNA(Ile) + 34 L-Leucyl-tRNA(Leu) + 28 L-Lysine-tRNA (Lys) + 11 L-Methionyl-tRNA (Met) + 9 L-Phenylalanyl-tRNA(Phe) + 30 L-Prolyl-tRNA(Pro) + 37 L-Seryl-tRNA(Ser) + 15 L-Threonyl-tRNA(Thr) + 3 L-Tryptophanyl-tRNA(Trp) + 29 L-Valyl-tRNA(Val) + 26 L-Aspartyl-tRNA(Asp) + 24 L-Glutamyl-tRNA(Glu) => 1662 H+ + 1662 Phosphate + 831 ADP + 831 GDP + 16 tRNA(Tyr) + 18 tRNA(Ala) + 20 tRNA(Arg) + 23 tRNA(Asn) + 7 tRNA(Cys) + 17 tRNA(Gln) + 23 tRNA(Gly) + 18 tRNA(His) + 27 tRNA(Ile) + 34 tRNA(Leu) + 28 tRNA(Lys) + 11 tRNA(Met) + 9 tRNA(Phe) + 30 tRNA(Pro) + 37 tRNA(Ser) + 15 tRNA(Thr) + 3 tRNA(Trp) + 29 tRNA(Val) + 26 tRNA(Asp) + 24 tRNA (Glu) + PAS_chr1-4_0181_peptide  (cytoplasm)

15351. r_PAS_chr1-4_0187_peptide_translation
   690 H2O + 345 ATP + 345 GTP + 7 L-Tyrosyl-tRNA(Tyr) + 7 L-Alanyl-tRNA(Ala) + 9 L-Arginyl-tRNA(Arg) + 10 L-Asparaginyl-tRNA(Asn) + 5 L-Glutaminyl-tRNA(Gln) + 11 Glycyl-tRNA(Gly) + 3 L-Histidyl-tRNA(His) + 8 L-Isoleucyl-tRNA(Ile) + 27 L-Leucyl-tRNA(Leu) + 13 L-Lysine-tRNA (Lys) + 6 L-Methionyl-tRNA (Met) + 4 L-Phenylalanyl-tRNA(Phe) + 6 L-Prolyl-tRNA(Pro) + 8 L-Seryl-tRNA(Ser) + 10 L-Threonyl-tRNA(Thr) + 2 L-Tryptophanyl-tRNA(Trp) + 19 L-Valyl-tRNA(Val) + 11 L-Aspartyl-tRNA(Asp) + 6 L-Glutamyl-tRNA(Glu) => 690 H+ + 690 Phosphate + 345 ADP + 345 GDP + 7 tRNA(Tyr) + 7 tRNA(Ala) + 9 tRNA(Arg) + 10 tRNA(Asn) + 5 tRNA(Gln) + 11 tRNA(Gly) + 3 tRNA(His) + 8 tRNA(Ile) + 27 tRNA(Leu) + 13 tRNA(Lys) + 6 tRNA(Met) + 4 tRNA(Phe) + 6 tRNA(Pro) + 8 tRNA(Ser) + 10 tRNA(Thr) + 2 tRNA(Trp) + 19 tRNA(Val) + 11 tRNA(Asp) + 6 tRNA (Glu) + PAS_chr1-4_0187_peptide  (cytoplasm)

15352. r_PAS_chr1-4_0188_peptide_translation
   1586 H2O + 793 ATP + 793 GTP + 16 L-Tyrosyl-tRNA(Tyr) + 25 L-Alanyl-tRNA(Ala) + 12 L-Arginyl-tRNA(Arg) + 19 L-Asparaginyl-tRNA(Asn) + 2 L-Cysteinyl-tRNA(Cys) + 24 L-Glutaminyl-tRNA(Gln) + 21 Glycyl-tRNA(Gly) + 6 L-Histidyl-tRNA(His) + 26 L-Isoleucyl-tRNA(Ile) + 37 L-Leucyl-tRNA(Leu) + 30 L-Lysine-tRNA (Lys) + 6 L-Methionyl-tRNA (Met) + 21 L-Phenylalanyl-tRNA(Phe) + 19 L-Prolyl-tRNA(Pro) + 24 L-Seryl-tRNA(Ser) + 24 L-Threonyl-tRNA(Thr) + 5 L-Tryptophanyl-tRNA(Trp) + 32 L-Valyl-tRNA(Val) + 14 L-Aspartyl-tRNA(Asp) + 33 L-Glutamyl-tRNA(Glu) => 1586 H+ + 1586 Phosphate + 793 ADP + 793 GDP + 16 tRNA(Tyr) + 25 tRNA(Ala) + 12 tRNA(Arg) + 19 tRNA(Asn) + 2 tRNA(Cys) + 24 tRNA(Gln) + 21 tRNA(Gly) + 6 tRNA(His) + 26 tRNA(Ile) + 37 tRNA(Leu) + 30 tRNA(Lys) + 6 tRNA(Met) + 21 tRNA(Phe) + 19 tRNA(Pro) + 24 tRNA(Ser) + 24 tRNA(Thr) + 5 tRNA(Trp) + 32 tRNA(Val) + 14 tRNA(Asp) + 33 tRNA (Glu) + PAS_chr1-4_0188_peptide  (cytoplasm)

15353. r_PAS_chr1-4_0194_peptide_translation
   2314 H2O + 1157 ATP + 1157 GTP + 27 L-Tyrosyl-tRNA(Tyr) + 48 L-Alanyl-tRNA(Ala) + 21 L-Arginyl-tRNA(Arg) + 16 L-Asparaginyl-tRNA(Asn) + 10 L-Cysteinyl-tRNA(Cys) + 16 L-Glutaminyl-tRNA(Gln) + 50 Glycyl-tRNA(Gly) + 8 L-Histidyl-tRNA(His) + 49 L-Isoleucyl-tRNA(Ile) + 60 L-Leucyl-tRNA(Leu) + 17 L-Lysine-tRNA (Lys) + 17 L-Methionyl-tRNA (Met) + 44 L-Phenylalanyl-tRNA(Phe) + 34 L-Prolyl-tRNA(Pro) + 46 L-Seryl-tRNA(Ser) + 27 L-Threonyl-tRNA(Thr) + 10 L-Tryptophanyl-tRNA(Trp) + 35 L-Valyl-tRNA(Val) + 18 L-Aspartyl-tRNA(Asp) + 25 L-Glutamyl-tRNA(Glu) => 2314 H+ + 2314 Phosphate + 1157 ADP + 1157 GDP + 27 tRNA(Tyr) + 48 tRNA(Ala) + 21 tRNA(Arg) + 16 tRNA(Asn) + 10 tRNA(Cys) + 16 tRNA(Gln) + 50 tRNA(Gly) + 8 tRNA(His) + 49 tRNA(Ile) + 60 tRNA(Leu) + 17 tRNA(Lys) + 17 tRNA(Met) + 44 tRNA(Phe) + 34 tRNA(Pro) + 46 tRNA(Ser) + 27 tRNA(Thr) + 10 tRNA(Trp) + 35 tRNA(Val) + 18 tRNA(Asp) + 25 tRNA (Glu) + PAS_chr1-4_0194_peptide  (cytoplasm)

15354. r_PAS_chr1-4_0198_peptide_translation
   1258 H2O + 629 ATP + 629 GTP + 10 L-Tyrosyl-tRNA(Tyr) + 18 L-Alanyl-tRNA(Ala) + 16 L-Arginyl-tRNA(Arg) + 15 L-Asparaginyl-tRNA(Asn) + 3 L-Cysteinyl-tRNA(Cys) + 11 L-Glutaminyl-tRNA(Gln) + 16 Glycyl-tRNA(Gly) + 4 L-Histidyl-tRNA(His) + 17 L-Isoleucyl-tRNA(Ile) + 33 L-Leucyl-tRNA(Leu) + 17 L-Lysine-tRNA (Lys) + 7 L-Methionyl-tRNA (Met) + 12 L-Phenylalanyl-tRNA(Phe) + 12 L-Prolyl-tRNA(Pro) + 25 L-Seryl-tRNA(Ser) + 24 L-Threonyl-tRNA(Thr) + 2 L-Tryptophanyl-tRNA(Trp) + 32 L-Valyl-tRNA(Val) + 14 L-Aspartyl-tRNA(Asp) + 26 L-Glutamyl-tRNA(Glu) => 1258 H+ + 1258 Phosphate + 629 ADP + 629 GDP + 10 tRNA(Tyr) + 18 tRNA(Ala) + 16 tRNA(Arg) + 15 tRNA(Asn) + 3 tRNA(Cys) + 11 tRNA(Gln) + 16 tRNA(Gly) + 4 tRNA(His) + 17 tRNA(Ile) + 33 tRNA(Leu) + 17 tRNA(Lys) + 7 tRNA(Met) + 12 tRNA(Phe) + 12 tRNA(Pro) + 25 tRNA(Ser) + 24 tRNA(Thr) + 2 tRNA(Trp) + 32 tRNA(Val) + 14 tRNA(Asp) + 26 tRNA (Glu) + PAS_chr1-4_0198_peptide  (cytoplasm)

15355. r_PAS_chr1-4_0207_peptide_translation
   658 H2O + 329 ATP + 329 GTP + 4 L-Tyrosyl-tRNA(Tyr) + 13 L-Alanyl-tRNA(Ala) + 9 L-Arginyl-tRNA(Arg) + 4 L-Asparaginyl-tRNA(Asn) + 2 L-Cysteinyl-tRNA(Cys) + 12 L-Glutaminyl-tRNA(Gln) + 8 Glycyl-tRNA(Gly) + L-Histidyl-tRNA(His) + 8 L-Isoleucyl-tRNA(Ile) + 13 L-Leucyl-tRNA(Leu) + 9 L-Lysine-tRNA (Lys) + 6 L-Methionyl-tRNA (Met) + 7 L-Phenylalanyl-tRNA(Phe) + 11 L-Prolyl-tRNA(Pro) + 12 L-Seryl-tRNA(Ser) + 9 L-Threonyl-tRNA(Thr) + L-Tryptophanyl-tRNA(Trp) + 10 L-Valyl-tRNA(Val) + 8 L-Aspartyl-tRNA(Asp) + 17 L-Glutamyl-tRNA(Glu) => 658 H+ + 658 Phosphate + 329 ADP + 329 GDP + 4 tRNA(Tyr) + 13 tRNA(Ala) + 9 tRNA(Arg) + 4 tRNA(Asn) + 2 tRNA(Cys) + 12 tRNA(Gln) + 8 tRNA(Gly) + tRNA(His) + 8 tRNA(Ile) + 13 tRNA(Leu) + 9 tRNA(Lys) + 6 tRNA(Met) + 7 tRNA(Phe) + 11 tRNA(Pro) + 12 tRNA(Ser) + 9 tRNA(Thr) + tRNA(Trp) + 10 tRNA(Val) + 8 tRNA(Asp) + 17 tRNA (Glu) + PAS_chr1-4_0207_peptide  (cytoplasm)

15356. r_PAS_chr1-4_0212_peptide_translation
   2042 H2O + 1021 ATP + 1021 GTP + 14 L-Tyrosyl-tRNA(Tyr) + 32 L-Alanyl-tRNA(Ala) + 33 L-Arginyl-tRNA(Arg) + 31 L-Asparaginyl-tRNA(Asn) + 5 L-Cysteinyl-tRNA(Cys) + 19 L-Glutaminyl-tRNA(Gln) + 31 Glycyl-tRNA(Gly) + 11 L-Histidyl-tRNA(His) + 35 L-Isoleucyl-tRNA(Ile) + 30 L-Leucyl-tRNA(Leu) + 43 L-Lysine-tRNA (Lys) + 16 L-Methionyl-tRNA (Met) + 23 L-Phenylalanyl-tRNA(Phe) + 29 L-Prolyl-tRNA(Pro) + 28 L-Seryl-tRNA(Ser) + 25 L-Threonyl-tRNA(Thr) + 5 L-Tryptophanyl-tRNA(Trp) + 24 L-Valyl-tRNA(Val) + 29 L-Aspartyl-tRNA(Asp) + 47 L-Glutamyl-tRNA(Glu) => 2042 H+ + 2042 Phosphate + 1021 ADP + 1021 GDP + 14 tRNA(Tyr) + 32 tRNA(Ala) + 33 tRNA(Arg) + 31 tRNA(Asn) + 5 tRNA(Cys) + 19 tRNA(Gln) + 31 tRNA(Gly) + 11 tRNA(His) + 35 tRNA(Ile) + 30 tRNA(Leu) + 43 tRNA(Lys) + 16 tRNA(Met) + 23 tRNA(Phe) + 29 tRNA(Pro) + 28 tRNA(Ser) + 25 tRNA(Thr) + 5 tRNA(Trp) + 24 tRNA(Val) + 29 tRNA(Asp) + 47 tRNA (Glu) + PAS_chr1-4_0212_peptide  (cytoplasm)

15357. r_PAS_chr1-4_0215_peptide_translation
   2366 H2O + 1183 ATP + 1183 GTP + 23 L-Tyrosyl-tRNA(Tyr) + 25 L-Alanyl-tRNA(Ala) + 31 L-Arginyl-tRNA(Arg) + 39 L-Asparaginyl-tRNA(Asn) + 5 L-Cysteinyl-tRNA(Cys) + 18 L-Glutaminyl-tRNA(Gln) + 25 Glycyl-tRNA(Gly) + 9 L-Histidyl-tRNA(His) + 44 L-Isoleucyl-tRNA(Ile) + 71 L-Leucyl-tRNA(Leu) + 52 L-Lysine-tRNA (Lys) + 12 L-Methionyl-tRNA (Met) + 22 L-Phenylalanyl-tRNA(Phe) + 21 L-Prolyl-tRNA(Pro) + 47 L-Seryl-tRNA(Ser) + 33 L-Threonyl-tRNA(Thr) + 5 L-Tryptophanyl-tRNA(Trp) + 36 L-Valyl-tRNA(Val) + 40 L-Aspartyl-tRNA(Asp) + 33 L-Glutamyl-tRNA(Glu) => 2366 H+ + 2366 Phosphate + 1183 ADP + 1183 GDP + 23 tRNA(Tyr) + 25 tRNA(Ala) + 31 tRNA(Arg) + 39 tRNA(Asn) + 5 tRNA(Cys) + 18 tRNA(Gln) + 25 tRNA(Gly) + 9 tRNA(His) + 44 tRNA(Ile) + 71 tRNA(Leu) + 52 tRNA(Lys) + 12 tRNA(Met) + 22 tRNA(Phe) + 21 tRNA(Pro) + 47 tRNA(Ser) + 33 tRNA(Thr) + 5 tRNA(Trp) + 36 tRNA(Val) + 40 tRNA(Asp) + 33 tRNA (Glu) + PAS_chr1-4_0215_peptide  (cytoplasm)

15358. r_PAS_chr1-4_0218_peptide_translation
   1446 H2O + 723 ATP + 723 GTP + 9 L-Tyrosyl-tRNA(Tyr) + 37 L-Alanyl-tRNA(Ala) + 16 L-Arginyl-tRNA(Arg) + 14 L-Asparaginyl-tRNA(Asn) + 4 L-Cysteinyl-tRNA(Cys) + 11 L-Glutaminyl-tRNA(Gln) + 27 Glycyl-tRNA(Gly) + 7 L-Histidyl-tRNA(His) + 21 L-Isoleucyl-tRNA(Ile) + 34 L-Leucyl-tRNA(Leu) + 26 L-Lysine-tRNA (Lys) + 10 L-Methionyl-tRNA (Met) + 7 L-Phenylalanyl-tRNA(Phe) + 14 L-Prolyl-tRNA(Pro) + 25 L-Seryl-tRNA(Ser) + 20 L-Threonyl-tRNA(Thr) + 2 L-Tryptophanyl-tRNA(Trp) + 30 L-Valyl-tRNA(Val) + 26 L-Aspartyl-tRNA(Asp) + 21 L-Glutamyl-tRNA(Glu) => 1446 H+ + 1446 Phosphate + 723 ADP + 723 GDP + 9 tRNA(Tyr) + 37 tRNA(Ala) + 16 tRNA(Arg) + 14 tRNA(Asn) + 4 tRNA(Cys) + 11 tRNA(Gln) + 27 tRNA(Gly) + 7 tRNA(His) + 21 tRNA(Ile) + 34 tRNA(Leu) + 26 tRNA(Lys) + 10 tRNA(Met) + 7 tRNA(Phe) + 14 tRNA(Pro) + 25 tRNA(Ser) + 20 tRNA(Thr) + 2 tRNA(Trp) + 30 tRNA(Val) + 26 tRNA(Asp) + 21 tRNA (Glu) + PAS_chr1-4_0218_peptide  (cytoplasm)

15359. r_PAS_chr1-4_0222_peptide_translation
   1102 H2O + 551 ATP + 551 GTP + 7 L-Tyrosyl-tRNA(Tyr) + 18 L-Alanyl-tRNA(Ala) + 15 L-Arginyl-tRNA(Arg) + 9 L-Asparaginyl-tRNA(Asn) + 3 L-Cysteinyl-tRNA(Cys) + 17 L-Glutaminyl-tRNA(Gln) + 16 Glycyl-tRNA(Gly) + 6 L-Histidyl-tRNA(His) + 16 L-Isoleucyl-tRNA(Ile) + 30 L-Leucyl-tRNA(Leu) + 22 L-Lysine-tRNA (Lys) + 9 L-Methionyl-tRNA (Met) + 10 L-Phenylalanyl-tRNA(Phe) + 13 L-Prolyl-tRNA(Pro) + 13 L-Seryl-tRNA(Ser) + 10 L-Threonyl-tRNA(Thr) + 4 L-Tryptophanyl-tRNA(Trp) + 20 L-Valyl-tRNA(Val) + 18 L-Aspartyl-tRNA(Asp) + 19 L-Glutamyl-tRNA(Glu) => 1102 H+ + 1102 Phosphate + 551 ADP + 551 GDP + 7 tRNA(Tyr) + 18 tRNA(Ala) + 15 tRNA(Arg) + 9 tRNA(Asn) + 3 tRNA(Cys) + 17 tRNA(Gln) + 16 tRNA(Gly) + 6 tRNA(His) + 16 tRNA(Ile) + 30 tRNA(Leu) + 22 tRNA(Lys) + 9 tRNA(Met) + 10 tRNA(Phe) + 13 tRNA(Pro) + 13 tRNA(Ser) + 10 tRNA(Thr) + 4 tRNA(Trp) + 20 tRNA(Val) + 18 tRNA(Asp) + 19 tRNA (Glu) + PAS_chr1-4_0222_peptide  (cytoplasm)

15360. r_PAS_chr1-4_0233_peptide_translation
   4406 H2O + 2203 ATP + 2203 GTP + 35 L-Tyrosyl-tRNA(Tyr) + 59 L-Alanyl-tRNA(Ala) + 50 L-Arginyl-tRNA(Arg) + 50 L-Asparaginyl-tRNA(Asn) + 19 L-Cysteinyl-tRNA(Cys) + 49 L-Glutaminyl-tRNA(Gln) + 55 Glycyl-tRNA(Gly) + 22 L-Histidyl-tRNA(His) + 84 L-Isoleucyl-tRNA(Ile) + 125 L-Leucyl-tRNA(Leu) + 58 L-Lysine-tRNA (Lys) + 29 L-Methionyl-tRNA (Met) + 50 L-Phenylalanyl-tRNA(Phe) + 33 L-Prolyl-tRNA(Pro) + 95 L-Seryl-tRNA(Ser) + 72 L-Threonyl-tRNA(Thr) + 13 L-Tryptophanyl-tRNA(Trp) + 81 L-Valyl-tRNA(Val) + 66 L-Aspartyl-tRNA(Asp) + 56 L-Glutamyl-tRNA(Glu) => 4406 H+ + 4406 Phosphate + 2203 ADP + 2203 GDP + 35 tRNA(Tyr) + 59 tRNA(Ala) + 50 tRNA(Arg) + 50 tRNA(Asn) + 19 tRNA(Cys) + 49 tRNA(Gln) + 55 tRNA(Gly) + 22 tRNA(His) + 84 tRNA(Ile) + 125 tRNA(Leu) + 58 tRNA(Lys) + 29 tRNA(Met) + 50 tRNA(Phe) + 33 tRNA(Pro) + 95 tRNA(Ser) + 72 tRNA(Thr) + 13 tRNA(Trp) + 81 tRNA(Val) + 66 tRNA(Asp) + 56 tRNA (Glu) + PAS_chr1-4_0233_peptide  (cytoplasm)

15361. r_PAS_chr1-4_0234_peptide_translation
   1194 H2O + 597 ATP + 597 GTP + 6 L-Tyrosyl-tRNA(Tyr) + 19 L-Alanyl-tRNA(Ala) + 12 L-Arginyl-tRNA(Arg) + 9 L-Asparaginyl-tRNA(Asn) + 7 L-Cysteinyl-tRNA(Cys) + 11 L-Glutaminyl-tRNA(Gln) + 22 Glycyl-tRNA(Gly) + 3 L-Histidyl-tRNA(His) + 19 L-Isoleucyl-tRNA(Ile) + 38 L-Leucyl-tRNA(Leu) + 23 L-Lysine-tRNA (Lys) + 6 L-Methionyl-tRNA (Met) + 8 L-Phenylalanyl-tRNA(Phe) + 15 L-Prolyl-tRNA(Pro) + 19 L-Seryl-tRNA(Ser) + 14 L-Threonyl-tRNA(Thr) + L-Tryptophanyl-tRNA(Trp) + 24 L-Valyl-tRNA(Val) + 19 L-Aspartyl-tRNA(Asp) + 23 L-Glutamyl-tRNA(Glu) => 1194 H+ + 1194 Phosphate + 597 ADP + 597 GDP + 6 tRNA(Tyr) + 19 tRNA(Ala) + 12 tRNA(Arg) + 9 tRNA(Asn) + 7 tRNA(Cys) + 11 tRNA(Gln) + 22 tRNA(Gly) + 3 tRNA(His) + 19 tRNA(Ile) + 38 tRNA(Leu) + 23 tRNA(Lys) + 6 tRNA(Met) + 8 tRNA(Phe) + 15 tRNA(Pro) + 19 tRNA(Ser) + 14 tRNA(Thr) + tRNA(Trp) + 24 tRNA(Val) + 19 tRNA(Asp) + 23 tRNA (Glu) + PAS_chr1-4_0234_peptide  (cytoplasm)

15362. r_PAS_chr1-4_0243_peptide_translation
   2226 H2O + 1113 ATP + 1113 GTP + 17 L-Tyrosyl-tRNA(Tyr) + 55 L-Alanyl-tRNA(Ala) + 34 L-Arginyl-tRNA(Arg) + 21 L-Asparaginyl-tRNA(Asn) + 3 L-Cysteinyl-tRNA(Cys) + 15 L-Glutaminyl-tRNA(Gln) + 38 Glycyl-tRNA(Gly) + 16 L-Histidyl-tRNA(His) + 33 L-Isoleucyl-tRNA(Ile) + 50 L-Leucyl-tRNA(Leu) + 31 L-Lysine-tRNA (Lys) + 11 L-Methionyl-tRNA (Met) + 28 L-Phenylalanyl-tRNA(Phe) + 27 L-Prolyl-tRNA(Pro) + 37 L-Seryl-tRNA(Ser) + 26 L-Threonyl-tRNA(Thr) + L-Tryptophanyl-tRNA(Trp) + 49 L-Valyl-tRNA(Val) + 32 L-Aspartyl-tRNA(Asp) + 32 L-Glutamyl-tRNA(Glu) => 2226 H+ + 2226 Phosphate + 1113 ADP + 1113 GDP + 17 tRNA(Tyr) + 55 tRNA(Ala) + 34 tRNA(Arg) + 21 tRNA(Asn) + 3 tRNA(Cys) + 15 tRNA(Gln) + 38 tRNA(Gly) + 16 tRNA(His) + 33 tRNA(Ile) + 50 tRNA(Leu) + 31 tRNA(Lys) + 11 tRNA(Met) + 28 tRNA(Phe) + 27 tRNA(Pro) + 37 tRNA(Ser) + 26 tRNA(Thr) + tRNA(Trp) + 49 tRNA(Val) + 32 tRNA(Asp) + 32 tRNA (Glu) + PAS_chr1-4_0243_peptide  (cytoplasm)

15363. r_PAS_chr1-4_0247_peptide_translation
   1470 H2O + 735 ATP + 735 GTP + 4 L-Tyrosyl-tRNA(Tyr) + 24 L-Alanyl-tRNA(Ala) + 27 L-Arginyl-tRNA(Arg) + 19 L-Asparaginyl-tRNA(Asn) + 7 L-Cysteinyl-tRNA(Cys) + 5 L-Glutaminyl-tRNA(Gln) + 27 Glycyl-tRNA(Gly) + 7 L-Histidyl-tRNA(His) + 21 L-Isoleucyl-tRNA(Ile) + 35 L-Leucyl-tRNA(Leu) + 27 L-Lysine-tRNA (Lys) + 9 L-Methionyl-tRNA (Met) + 12 L-Phenylalanyl-tRNA(Phe) + 21 L-Prolyl-tRNA(Pro) + 19 L-Seryl-tRNA(Ser) + 21 L-Threonyl-tRNA(Thr) + 4 L-Tryptophanyl-tRNA(Trp) + 31 L-Valyl-tRNA(Val) + 19 L-Aspartyl-tRNA(Asp) + 28 L-Glutamyl-tRNA(Glu) => 1470 H+ + 1470 Phosphate + 735 ADP + 735 GDP + 4 tRNA(Tyr) + 24 tRNA(Ala) + 27 tRNA(Arg) + 19 tRNA(Asn) + 7 tRNA(Cys) + 5 tRNA(Gln) + 27 tRNA(Gly) + 7 tRNA(His) + 21 tRNA(Ile) + 35 tRNA(Leu) + 27 tRNA(Lys) + 9 tRNA(Met) + 12 tRNA(Phe) + 21 tRNA(Pro) + 19 tRNA(Ser) + 21 tRNA(Thr) + 4 tRNA(Trp) + 31 tRNA(Val) + 19 tRNA(Asp) + 28 tRNA (Glu) + PAS_chr1-4_0247_peptide  (cytoplasm)

15364. r_PAS_chr1-4_0249_peptide_translation
   8866 H2O + 4433 ATP + 4433 GTP + 72 L-Tyrosyl-tRNA(Tyr) + 159 L-Alanyl-tRNA(Ala) + 125 L-Arginyl-tRNA(Arg) + 96 L-Asparaginyl-tRNA(Asn) + 16 L-Cysteinyl-tRNA(Cys) + 72 L-Glutaminyl-tRNA(Gln) + 136 Glycyl-tRNA(Gly) + 48 L-Histidyl-tRNA(His) + 165 L-Isoleucyl-tRNA(Ile) + 202 L-Leucyl-tRNA(Leu) + 131 L-Lysine-tRNA (Lys) + 43 L-Methionyl-tRNA (Met) + 87 L-Phenylalanyl-tRNA(Phe) + 110 L-Prolyl-tRNA(Pro) + 167 L-Seryl-tRNA(Ser) + 112 L-Threonyl-tRNA(Thr) + 24 L-Tryptophanyl-tRNA(Trp) + 164 L-Valyl-tRNA(Val) + 125 L-Aspartyl-tRNA(Asp) + 162 L-Glutamyl-tRNA(Glu) => 8866 H+ + 8866 Phosphate + 4433 ADP + 4433 GDP + 72 tRNA(Tyr) + 159 tRNA(Ala) + 125 tRNA(Arg) + 96 tRNA(Asn) + 16 tRNA(Cys) + 72 tRNA(Gln) + 136 tRNA(Gly) + 48 tRNA(His) + 165 tRNA(Ile) + 202 tRNA(Leu) + 131 tRNA(Lys) + 43 tRNA(Met) + 87 tRNA(Phe) + 110 tRNA(Pro) + 167 tRNA(Ser) + 112 tRNA(Thr) + 24 tRNA(Trp) + 164 tRNA(Val) + 125 tRNA(Asp) + 162 tRNA (Glu) + PAS_chr1-4_0249_peptide  (cytoplasm)

15365. r_PAS_chr1-4_0253_peptide_translation
   2194 H2O + 1097 ATP + 1097 GTP + 20 L-Tyrosyl-tRNA(Tyr) + 42 L-Alanyl-tRNA(Ala) + 36 L-Arginyl-tRNA(Arg) + 20 L-Asparaginyl-tRNA(Asn) + L-Cysteinyl-tRNA(Cys) + 19 L-Glutaminyl-tRNA(Gln) + 37 Glycyl-tRNA(Gly) + 15 L-Histidyl-tRNA(His) + 33 L-Isoleucyl-tRNA(Ile) + 54 L-Leucyl-tRNA(Leu) + 32 L-Lysine-tRNA (Lys) + 7 L-Methionyl-tRNA (Met) + 20 L-Phenylalanyl-tRNA(Phe) + 31 L-Prolyl-tRNA(Pro) + 30 L-Seryl-tRNA(Ser) + 28 L-Threonyl-tRNA(Thr) + 4 L-Tryptophanyl-tRNA(Trp) + 46 L-Valyl-tRNA(Val) + 39 L-Aspartyl-tRNA(Asp) + 34 L-Glutamyl-tRNA(Glu) => 2194 H+ + 2194 Phosphate + 1097 ADP + 1097 GDP + 20 tRNA(Tyr) + 42 tRNA(Ala) + 36 tRNA(Arg) + 20 tRNA(Asn) + tRNA(Cys) + 19 tRNA(Gln) + 37 tRNA(Gly) + 15 tRNA(His) + 33 tRNA(Ile) + 54 tRNA(Leu) + 32 tRNA(Lys) + 7 tRNA(Met) + 20 tRNA(Phe) + 31 tRNA(Pro) + 30 tRNA(Ser) + 28 tRNA(Thr) + 4 tRNA(Trp) + 46 tRNA(Val) + 39 tRNA(Asp) + 34 tRNA (Glu) + PAS_chr1-4_0253_peptide  (cytoplasm)

15366. r_PAS_chr1-4_0254_peptide_translation
   1522 H2O + 761 ATP + 761 GTP + 6 L-Tyrosyl-tRNA(Tyr) + 26 L-Alanyl-tRNA(Ala) + 10 L-Arginyl-tRNA(Arg) + 11 L-Asparaginyl-tRNA(Asn) + L-Cysteinyl-tRNA(Cys) + 21 L-Glutaminyl-tRNA(Gln) + 21 Glycyl-tRNA(Gly) + 4 L-Histidyl-tRNA(His) + 21 L-Isoleucyl-tRNA(Ile) + 43 L-Leucyl-tRNA(Leu) + 40 L-Lysine-tRNA (Lys) + 5 L-Methionyl-tRNA (Met) + 11 L-Phenylalanyl-tRNA(Phe) + 25 L-Prolyl-tRNA(Pro) + 36 L-Seryl-tRNA(Ser) + 17 L-Threonyl-tRNA(Thr) + L-Tryptophanyl-tRNA(Trp) + 20 L-Valyl-tRNA(Val) + 21 L-Aspartyl-tRNA(Asp) + 40 L-Glutamyl-tRNA(Glu) => 1522 H+ + 1522 Phosphate + 761 ADP + 761 GDP + 6 tRNA(Tyr) + 26 tRNA(Ala) + 10 tRNA(Arg) + 11 tRNA(Asn) + tRNA(Cys) + 21 tRNA(Gln) + 21 tRNA(Gly) + 4 tRNA(His) + 21 tRNA(Ile) + 43 tRNA(Leu) + 40 tRNA(Lys) + 5 tRNA(Met) + 11 tRNA(Phe) + 25 tRNA(Pro) + 36 tRNA(Ser) + 17 tRNA(Thr) + tRNA(Trp) + 20 tRNA(Val) + 21 tRNA(Asp) + 40 tRNA (Glu) + PAS_chr1-4_0254_peptide  (cytoplasm)

15367. r_PAS_chr1-4_0264_peptide_translation
   2266 H2O + 1133 ATP + 1133 GTP + 18 L-Tyrosyl-tRNA(Tyr) + 41 L-Alanyl-tRNA(Ala) + 19 L-Arginyl-tRNA(Arg) + 22 L-Asparaginyl-tRNA(Asn) + 5 L-Cysteinyl-tRNA(Cys) + 14 L-Glutaminyl-tRNA(Gln) + 53 Glycyl-tRNA(Gly) + 9 L-Histidyl-tRNA(His) + 39 L-Isoleucyl-tRNA(Ile) + 49 L-Leucyl-tRNA(Leu) + 39 L-Lysine-tRNA (Lys) + 6 L-Methionyl-tRNA (Met) + 35 L-Phenylalanyl-tRNA(Phe) + 28 L-Prolyl-tRNA(Pro) + 45 L-Seryl-tRNA(Ser) + 36 L-Threonyl-tRNA(Thr) + 4 L-Tryptophanyl-tRNA(Trp) + 37 L-Valyl-tRNA(Val) + 36 L-Aspartyl-tRNA(Asp) + 31 L-Glutamyl-tRNA(Glu) => 2266 H+ + 2266 Phosphate + 1133 ADP + 1133 GDP + 18 tRNA(Tyr) + 41 tRNA(Ala) + 19 tRNA(Arg) + 22 tRNA(Asn) + 5 tRNA(Cys) + 14 tRNA(Gln) + 53 tRNA(Gly) + 9 tRNA(His) + 39 tRNA(Ile) + 49 tRNA(Leu) + 39 tRNA(Lys) + 6 tRNA(Met) + 35 tRNA(Phe) + 28 tRNA(Pro) + 45 tRNA(Ser) + 36 tRNA(Thr) + 4 tRNA(Trp) + 37 tRNA(Val) + 36 tRNA(Asp) + 31 tRNA (Glu) + PAS_chr1-4_0264_peptide  (cytoplasm)

15368. r_PAS_chr1-4_0274_peptide_translation
   606 H2O + 303 ATP + 303 GTP + 7 L-Tyrosyl-tRNA(Tyr) + 10 L-Alanyl-tRNA(Ala) + 17 L-Arginyl-tRNA(Arg) + 9 L-Asparaginyl-tRNA(Asn) + L-Cysteinyl-tRNA(Cys) + 5 L-Glutaminyl-tRNA(Gln) + 11 Glycyl-tRNA(Gly) + 2 L-Histidyl-tRNA(His) + 11 L-Isoleucyl-tRNA(Ile) + 6 L-Leucyl-tRNA(Leu) + 9 L-Lysine-tRNA (Lys) + 6 L-Methionyl-tRNA (Met) + 5 L-Phenylalanyl-tRNA(Phe) + 8 L-Prolyl-tRNA(Pro) + 9 L-Seryl-tRNA(Ser) + 8 L-Threonyl-tRNA(Thr) + 3 L-Tryptophanyl-tRNA(Trp) + 5 L-Valyl-tRNA(Val) + 9 L-Aspartyl-tRNA(Asp) + 10 L-Glutamyl-tRNA(Glu) => 606 H+ + 606 Phosphate + 303 ADP + 303 GDP + 7 tRNA(Tyr) + 10 tRNA(Ala) + 17 tRNA(Arg) + 9 tRNA(Asn) + tRNA(Cys) + 5 tRNA(Gln) + 11 tRNA(Gly) + 2 tRNA(His) + 11 tRNA(Ile) + 6 tRNA(Leu) + 9 tRNA(Lys) + 6 tRNA(Met) + 5 tRNA(Phe) + 8 tRNA(Pro) + 9 tRNA(Ser) + 8 tRNA(Thr) + 3 tRNA(Trp) + 5 tRNA(Val) + 9 tRNA(Asp) + 10 tRNA (Glu) + PAS_chr1-4_0274_peptide  (cytoplasm)

15369. r_PAS_chr1-4_0287_peptide_translation
   2894 H2O + 1447 ATP + 1447 GTP + 27 L-Tyrosyl-tRNA(Tyr) + 40 L-Alanyl-tRNA(Ala) + 44 L-Arginyl-tRNA(Arg) + 43 L-Asparaginyl-tRNA(Asn) + 17 L-Cysteinyl-tRNA(Cys) + 41 L-Glutaminyl-tRNA(Gln) + 34 Glycyl-tRNA(Gly) + 11 L-Histidyl-tRNA(His) + 43 L-Isoleucyl-tRNA(Ile) + 50 L-Leucyl-tRNA(Leu) + 78 L-Lysine-tRNA (Lys) + 13 L-Methionyl-tRNA (Met) + 18 L-Phenylalanyl-tRNA(Phe) + 22 L-Prolyl-tRNA(Pro) + 56 L-Seryl-tRNA(Ser) + 30 L-Threonyl-tRNA(Thr) + 10 L-Tryptophanyl-tRNA(Trp) + 35 L-Valyl-tRNA(Val) + 41 L-Aspartyl-tRNA(Asp) + 70 L-Glutamyl-tRNA(Glu) => 2894 H+ + 2894 Phosphate + 1447 ADP + 1447 GDP + 27 tRNA(Tyr) + 40 tRNA(Ala) + 44 tRNA(Arg) + 43 tRNA(Asn) + 17 tRNA(Cys) + 41 tRNA(Gln) + 34 tRNA(Gly) + 11 tRNA(His) + 43 tRNA(Ile) + 50 tRNA(Leu) + 78 tRNA(Lys) + 13 tRNA(Met) + 18 tRNA(Phe) + 22 tRNA(Pro) + 56 tRNA(Ser) + 30 tRNA(Thr) + 10 tRNA(Trp) + 35 tRNA(Val) + 41 tRNA(Asp) + 70 tRNA (Glu) + PAS_chr1-4_0287_peptide  (cytoplasm)

15370. r_PAS_chr1-4_0292_peptide_translation
   1670 H2O + 835 ATP + 835 GTP + 4 L-Tyrosyl-tRNA(Tyr) + 47 L-Alanyl-tRNA(Ala) + 11 L-Arginyl-tRNA(Arg) + 21 L-Asparaginyl-tRNA(Asn) + 9 L-Glutaminyl-tRNA(Gln) + 40 Glycyl-tRNA(Gly) + 6 L-Histidyl-tRNA(His) + 20 L-Isoleucyl-tRNA(Ile) + 43 L-Leucyl-tRNA(Leu) + 40 L-Lysine-tRNA (Lys) + 6 L-Methionyl-tRNA (Met) + 21 L-Phenylalanyl-tRNA(Phe) + 16 L-Prolyl-tRNA(Pro) + 24 L-Seryl-tRNA(Ser) + 16 L-Threonyl-tRNA(Thr) + L-Tryptophanyl-tRNA(Trp) + 42 L-Valyl-tRNA(Val) + 25 L-Aspartyl-tRNA(Asp) + 25 L-Glutamyl-tRNA(Glu) => 1670 H+ + 1670 Phosphate + 835 ADP + 835 GDP + 4 tRNA(Tyr) + 47 tRNA(Ala) + 11 tRNA(Arg) + 21 tRNA(Asn) + 9 tRNA(Gln) + 40 tRNA(Gly) + 6 tRNA(His) + 20 tRNA(Ile) + 43 tRNA(Leu) + 40 tRNA(Lys) + 6 tRNA(Met) + 21 tRNA(Phe) + 16 tRNA(Pro) + 24 tRNA(Ser) + 16 tRNA(Thr) + tRNA(Trp) + 42 tRNA(Val) + 25 tRNA(Asp) + 25 tRNA (Glu) + PAS_chr1-4_0292_peptide  (cytoplasm)